Cardiolipin Biosynthesis CL(i-12:0/a-25:0/i-20:0/i-16:0)[rac] (SMP0372152)

Organism: Homo sapiens
Category: Metabolite Pathway / Metabolic

Description
Cardiolipin (CL) is an important component of the inner mitochondrial membrane where it constitutes about 20% of the total lipid composition. It is essential for the optimal function of numerous enzymes that are involved in mitochondrial energy metabolism (Wikipedia). Cardiolipin biosynthesis occurs mainly in the mitochondria, but there also exists an alternative synthesis route for CDP-diacylglycerol that takes place in the endoplasmic reticulum. This second route may supplement this pathway. All membrane-localized enzymes are coloured dark green in the image. First, dihydroxyacetone phosphate (or glycerone phosphate) from glycolysis is used by the cytosolic enzyme glycerol-3-phosphate dehydrogenase [NAD(+)] to synthesize sn-glycerol 3-phosphate. Second, the mitochondrial outer membrane enzyme glycerol-3-phosphate acyltransferase esterifies an acyl-group to the sn-1 position of sn-glycerol 3-phosphate to form 1-acyl-sn-glycerol 3-phosphate (lysophosphatidic acid or LPA). Third, the enzyme 1-acyl-sn-glycerol-3-phosphate acyltransferase converts LPA into phosphatidic acid (PA or 1,2-diacyl-sn-glycerol 3-phosphate) by esterifying an acyl-group to the sn-2 position of the glycerol backbone. PA is then transferred to the inner mitochondrial membrane to continue cardiolipin synthesis. Fourth, magnesium-dependent phosphatidate cytidylyltransferase catalyzes the conversion of PA into CDP-diacylglycerol. Fifth, CDP-diacylglycerol--glycerol-3-phosphate 3-phosphatidyltransferase synthesizes phosphatidylglycerophosphate (PGP). Sixth, phosphatidylglycerophosphatase and protein-tyrosine phosphatase dephosphorylates PGP to form phosphatidylglycerol (PG). Last, cardiolipin synthase catalyzes the synthesis of cardiolipin by transferring a phosphatidyl group from a second CDP-diacylglycerol to PG. It requires a divalent metal cation cofactor.

Reactions among these elements
1. Dihydroxyacetone phosphate + NADH => Glycerol 3-phosphate + NAD; catalyst: Glycerol-3-phosphate dehydrogenase [NAD(+)], cytoplasmic (GPD1)
2. Isododecanoyl-CoA + Glycerol 3-phosphate => Coenzyme A + LysoPA(i-12:0/0:0); catalyst: Glycerol-3-phosphate acyltransferase (GPAM)
3. LysoPA(i-12:0/0:0) + Anteisopentacosanoyl-CoA => PA(i-12:0/a-25:0) + Coenzyme A; catalyst: 1-Acyl-sn-glycerol-3-phosphate acyltransferase epsilon (AGPAT5)
4. Cytidine triphosphate + PA(i-12:0/a-25:0) => Pyrophosphate + CDP-DG(i-12:0/a-25:0); catalyst: Phosphatidate cytidylyltransferase 2 (CDS2)
5. CDP-DG(i-12:0/a-25:0) + Glycerol 3-phosphate => PGP(i-12:0/a-25:0) + Cytidine monophosphate; catalyst: CDP-diacylglycerol--glycerol-3-phosphate 3-phosphatidyltransferase, mitochondrial (PGS1)

Proteins
Glycerol-3-phosphate dehydrogenase [NAD(+)], cytoplasmic (GPD1, P21695); 1-Acyl-sn-glycerol-3-phosphate acyltransferase epsilon (AGPAT5, Q9NUQ2); Phosphatidate cytidylyltransferase 2 (CDS2, O95674); CDP-diacylglycerol--glycerol-3-phosphate 3-phosphatidyltransferase, mitochondrial (PGS1, Q32NB8); Phosphatidylglycerophosphatase and protein-tyrosine phosphatase 1 (PTPMT1, Q8WUK0); Cardiolipin synthase (CRLS1, Q9UJA2); Glycerol-3-phosphate acyltransferase

Genes in the diagram
GPAM

Metabolites
Anteisopentacosanoyl-CoA; CDP-DG(i-12:0/a-25:0); CDP-DG(i-20:0/i-16:0); Coenzyme A; Cytidine monophosphate; Cytidine triphosphate; Dihydroxyacetone phosphate; Glycerol 3-phosphate; Hydrogen Ion; Isododecanoyl-CoA; LysoPA(i-12:0/0:0); NAD; NADH; PA(i-12:0/a-25:0); PG(16:0/16:0); PGP(i-12:0/a-25:0); Phosphate; Pyrophosphate; Water

References
PMID 16678169, PMID 21173190, PMID 22409430, PMID 18238778, PMID 16460752, PMID 24549054, PMID 7772607, PMID 14702039, PMID 17974005